A KEGG organism pathway
Organism: Acinetobacter sp. AS23 (Prokaryotes > Bacteria > other Gammaproteobacteria > Acinetobacter)
Derived from the reference map by orthology, which does not show that the pathway is active here.
Only part of this genome's gene assignments is listed here.

## Genes
  rpoD (K6I41_03845): RNA polymerase primary sigma factor [K03086]

Name of this pathway: Flagellar assembly - Acinetobacter sp. AS23
KEGG pathway aasz02040
Class: Cellular Processes > Cell motility
